One subsystem of Pseudomonas_E_yamanorum_MAG_01_testmultiplegenomes (TheMEMOLab/SalmonMicrobialGenomeAtlas_SMGA), a genome-scale metabolic model of an organism or community that the file does not name: 5 reactions and 6 genes.

- 2-Oxoglutarate + O2 + Taurine => Aminoacetaldehyde + CO2 + H+ + Sulfite + Succinate in the cytosol. Taurine dioxygenase (EC 1.14.11.17), encoded by Pseudomonas_E_yamanorum_MAG_01__testmultiplegenomes.RAST.CDS.3327.
- AMP + FAD + 2 H+ + Sulfite <=> 5-adenylyl sulfate(2-) + FADH2 in the cytosol. AMP,sulfite:(FAD) oxidoreductase, encoded by Pseudomonas_E_yamanorum_MAG_01__testmultiplegenomes.RAST.CDS.369 and Pseudomonas_E_yamanorum_MAG_01__testmultiplegenomes.RAST.CDS.368.
- hydrogen cyanide + thiosulfate(2-) <=> H+ + Sulfite + thiocyanate in the cytosol. Thiosulfate Sulfurtransferase, encoded by Pseudomonas_E_yamanorum_MAG_01__testmultiplegenomes.RAST.CDS.109.
- Reduced FMN + O2 + Taurine => Aminoacetaldehyde + FMN + H2O + H+ + Sulfite in the cytosol. FMN-dependent monooxygenase taurine, encoded by Pseudomonas_E_yamanorum_MAG_01__testmultiplegenomes.RAST.CDS.3088.
- H+ + NADPH + Oxidized thioredoxin <=> NADP+ + Reduced thioredoxin in the cytosol. Thioredoxin reductase (EC 1.8.1.9), encoded by Pseudomonas_E_yamanorum_MAG_01__testmultiplegenomes.RAST.CDS.1349.

Subsystem: Sulfur metabolism